Methionine and cysteine metabolism in Blautia nov ERR2221270
Subsystem of AGORA2 Blautia nov ERR2221270, a genome-scale metabolic model of Blautia nov ERR2221270, version 2.01. It holds 13 reactions and 14 genes.

- S-Adenosyl-L-homocysteine + Water <=> Adenosine + L-homocysteine in the cytosol. Adenosylhomocysteinase (EC 3.3.1.1), encoded by ERR2221270.contigs.RAST.CDS.2768. MetaNetX MNXR578.
- O-Acetyl-L-homoserine + Reduced thioredoxin + thiosulfate(2-) <=> Acetate + proton + L-homocysteine + Sulfite + Oxidized thioredoxin in the cytosol. O-Acetyl-L-homoserine acetate-lyase (EC 2.5.1.49), encoded by ERR2221270.contigs.RAST.CDS.3075 or ERR2221270.contigs.RAST.CDS.2430 or ERR2221270.contigs.RAST.CDS.3066. MetaNetX MNXR93985.
- O-Acetyl-L-serine + Reduced thioredoxin + thiosulfate(2-) <=> Acetate + L-cysteine + proton + Sulfite + Oxidized thioredoxin in the cytosol. cysteine synthase (Thiosulfate) (EC 2.5.1.47), encoded by ERR2221270.contigs.RAST.CDS.3065. MetaNetX MNXR82091.
- 5-Methyltetrahydrofolate + L-homocysteine <=> proton + L-methionine + 5,6,7,8-Tetrahydrofolate in the cytosol. 5-MethyltetrahydrofolateL-homocysteine S-methyltransferase (EC 2.1.1.13), encoded by ERR2221270.contigs.RAST.CDS.2904. MetaNetX MNXR3495.
- ATP + Water + L-methionine => S-Adenosyl-L-methionine + hydrogenphosphate + Diphosphate in the cytosol. Methionine Adenosyltransferase (EC 2.5.1.6), encoded by ERR2221270.contigs.RAST.CDS.2667. Rhea 21083; KEGG R00177; MetaNetX MNXR101407.
- S-Adenosyl-L-homocysteine + Water <=> Adenine + S-Ribosyl-L-homocysteine in the cytosol. S-adenosylhomocysteine nucleosidase reversible (EC 3.2.2.9), encoded by (ERR2221270.contigs.RAST.CDS.1340 or ERR2221270.contigs.RAST.CDS.523) and (ERR2221270.contigs.RAST.CDS.523 or ERR2221270.contigs.RAST.CDS.1340). MetaNetX MNXR579.
- S-Ribosyl-L-homocysteine => 4,5-dihydroxy-2,3-pentanedione + L-homocysteine in the cytosol. S-ribosylhomocysteine cleavage enzyme (EC 4.4.1.21), encoded by ERR2221270.contigs.RAST.CDS.2124. MetaNetX MNXR4623.
- O-Acetyl-L-homoserine + Hydrogen sulfide => Acetate + proton + L-homocysteine in the cytosol. O-acetylhomoserine (thiol)-lyase (EC 2.5.1.49), encoded by ERR2221270.contigs.RAST.CDS.3075 or ERR2221270.contigs.RAST.CDS.2430 or ERR2221270.contigs.RAST.CDS.3066. MetaNetX MNXR30666.
- L-homoserine + Succinyl-CoA => Coenzyme A + O-Succinyl-L-homoserine in the cytosol. homoserine O-succinyltransferase (EC 2.3.1.46), encoded by ERR2221270.contigs.RAST.CDS.2178. MetaNetX MNXR3051.
- Hydrogen sulfide + O-Succinyl-L-homoserine => proton + L-homocysteine + Succinate in the cytosol. O-succinylhomoserine lyase (H2S), irreversible (EC 4.2.99.9), encoded by ERR2221270.contigs.RAST.CDS.3066 or ERR2221270.contigs.RAST.CDS.2430 or ERR2221270.contigs.RAST.CDS.3075. MetaNetX MNXR32404.
- Acetyl-CoA + L-serine => O-Acetyl-L-serine + Coenzyme A in the cytosol. Serine acetyltransferase (EC 2.3.1.30), encoded by ERR2221270.contigs.RAST.CDS.2712. MetaNetX MNXR4808.
- O-Acetyl-L-serine + Hydrogen sulfide => Acetate + L-cysteine + proton in the cytosol. cysteine synthase (EC 2.5.1.47), encoded by ERR2221270.contigs.RAST.CDS.3065. MetaNetX MNXR30965.
- L-serine => Ammonium + Pyruvate in the cytosol. L-Serine Ammonia-Lyase Ec:4.3.1.17, encoded by ERR2221270.contigs.RAST.CDS.187 and ERR2221270.contigs.RAST.CDS.188. MetaNetX MNXR84190.

Genes: ERR2221270.contigs.RAST.CDS.2768, ERR2221270.contigs.RAST.CDS.1340, ERR2221270.contigs.RAST.CDS.523, ERR2221270.contigs.RAST.CDS.3075, ERR2221270.contigs.RAST.CDS.2430, ERR2221270.contigs.RAST.CDS.3066, ERR2221270.contigs.RAST.CDS.3065, ERR2221270.contigs.RAST.CDS.2178, ERR2221270.contigs.RAST.CDS.2667, ERR2221270.contigs.RAST.CDS.2904, ERR2221270.contigs.RAST.CDS.2124, ERR2221270.contigs.RAST.CDS.2712, ERR2221270.contigs.RAST.CDS.187, ERR2221270.contigs.RAST.CDS.188